S25_minglc_871_04-11-2021 (andreas-wagner-uzh/community-assembly-2022): Exchange and demand reactions
Organism: an organism or community that the file does not name
317 reactions.

Boundary reactions, extracellular space, leaves the system: g3ps; Glucuronate; kdo2-lipid iva; D-Lactate; progly; 3'-CMP; octanoate; Succinate; Pyruvate; Acetaldehyde; malttr; hacolipa; acolipa; glyc3p; ttdca; din; udpacgal; gtp; for; chol; 3amp; glcr; no; 3gmp; gal; idon-L; fald; 3ump; tyr-L; trp-L; D-Malate; acmum; tyrp; tre; adn; cit; csn; fuc-L; arab-L; pppn; ins; udpgal; g3pi; galctn-L; dca; tma; butso3; so2; ddca; cgly; LalaDgluMdapDala; manglyc; adocbl; malthx; ala-L; gly; gthrd; fecrm; xyl-D; fe3; maltpt; no3; so3; cys-D; melib; lipa_cold; skm; feenter; asn-L; cytd; xylu-L; fe3dhbzs; feoxam; udpg; oxam; ptrc; thm; dgmp; ac; peamn; duri; cpgn; 4hba; acac; cys-L; uacgam; gmp; glyc; 3hcinnm; gam6p; his-L; eca4colipa; h2o2; etoh; gua; ade; ump; 23cump; sulfac; rib-D; acgam; 12ppd-R; nac; xmp; 12ppd-S; cbl1; 3hpppn; colipa; 4-hydroxy-5-methyl-3(2H)-furanone; gam; cpgn-un; metsox-S-L; dump; ser-D; cu; 2,5-Diaminopentanoate; tmao; thrp; halipa; fruur; gln-L; glyb; no2; 23cgmp; pro-L; acnam; hdca; n2o; lys-L; akg; hxan; frulys; ile-L; uri; mso3; pacald; lipa; lac-L; man6p; 23dappa; 26dap-M; glyald; taur; 23ccmp; enlipa; pnto-R; dimp; fe3hox; dtmp; glyc2p.

Boundary reactions, extracellular space, leaves the system: gdp; psclys; 2ddglcn; dms; nmn; ppt; mnl; Sorbitol; 5dglcn; alltn; acser; 34dhpac; hxa; tym; tartr-L; inost; g3pg; 14glucan; alaala; but; cmp; ppa; enter; ser-L; f6p; galct-D; anhgm; xtsn; etha; aacald; asp-L; ura; dAMP; fe3dcit; 4abut; metsox-R-L; rmn; 15dap; xan; dopa; glyclt; 23camp; fru; ocdcea; ocdca; galur; pser-L; dcyt; thr-L; hdcea; malt; fe3hox-un; tcynt; gal1p; hom-L; met-D; indole; r5p; g1p; dha; thym; g3pc; sucr; ttdcea; dgsn; lyx-L; acgam1p; orot; galctn-D; cyan; met-L; ppal; cynt; thymd; dad-2; isetac; Fumarate; tsul; leu-L; ethso3; h2s; LalaDgluMdap; gal-bD; ascb-L; pheme; imp; val-L; gsn; ala-B; glu-L; arg-L; dmso; all-D; amp; minohp; urea; acmana; arbtn; arbtn; g3pe; h2; dcmp; fecrm-un; Glycerate; 5'-deoxyribose; acgal; feoxam-un; galt; maltttr; lcts; agm; ala-D; glcn; mmet; spmd; glcur1p; udpglcur; g6p; acgal1p; phe-L; man; mal-L; 4hoxpacd; 3-Hydroxypropanoate; C01013; 5-Methylthio-D-ribose; C03089; L-alanine-D-glutamate; L-alanine-L-glutamate; Arbutin; C06186; Aerobactin; Biotin; C00120; N,N'-diacetylchitobiose; C01674; Core oligosaccharide lipid A diphosphate; fe3hox-un; feoxam-un; L-Galactonate; C15930; Lipoate; C00725; Methanol; C00132; metsox_S__L_e; L-Methionine Sulfoxide; Pyridoxamine; C00534; Pyridoxal; C00250; Pyridoxine; C00314; Quinate; C00296; D-tartrate; C02107.

Boundary reactions, extracellular space, both ways: mg2; o2; cu2; so4; glc-D; pi; h2o; ca2; co2; mobd; Chloride; fe2; mn2; ni2; zn2; cobalt2; k; h; nh4; Chloride; C00698.

Boundary reactions, cytosol, leaves the system: aacald; amob; oxam; 5'-deoxyribose.